One subsystem of AGORA 1.03 Dialister succinatiphilus YIT 11850, a genome-scale metabolic model of Dialister succinatiphilus YIT 11850: 9 reactions and 9 genes.

1. Glutamine-Fructose-6-Phosphate Transaminase, EC 2.6.1.16
   D-Fructose 6-phosphate + L-glutamine => D-Glucosamine 6-phosphate + L-glutamate(1-)  (cytosol)
   Genes: 742743.3.peg.293

2. UDP-N-Acetylglucosamine Diphosphorylase, EC 2.7.7.23
   N-Acetyl-D-glucosamine 1-phosphate + H+ + UTP => Diphosphate + UDP-N-acetyl-alpha-D-glucosamine(2-)  (cytosol)
   Genes: 742743.3.peg.879

3. UDP-N-acetylglucosamine 2-epimerase, EC 5.1.3.14
   UDP-N-acetyl-alpha-D-glucosamine(2-) <=> UDP-N-acetyl-D-mannosamine  (cytosol)
   Genes: g.27482.CDS.1104

4. beta-1,4-N-acetylmannosaminyltransferase
   UDP-N-acetyl-D-mannosamine + Undecaprenyl diphospho N-acetyl-glucosamine <=> N-Acetyl-beta-D-mannosaminyl-1,4-N-acetyl-D- glucosaminyldiphosphoundecaprenol + H+ + UDP  (cytosol)
   Genes: g.27482.CDS.667

5. UDP-N-acetyl-D-glucosamine 2-epimerase (Hydrolysis), EC 3.2.1.183, 5.1.3.14, 5.1.3.7
   H2O + UDP-N-acetyl-alpha-D-glucosamine(2-) <=> N-acetyl-D-mannosamine + H+ + UDP  (cytosol)
   Genes: g.27482.CDS.1104

6. UDP-N-Acetylglucosamine 4-Epimerase, EC 5.1.3.2, 5.1.3.7
   UDP-N-acetyl-alpha-D-glucosamine(2-) <=> UDP-N-acetyl-D-galactosamine(2-)  (cytosol)
   Genes: g.27482.CDS.174 or g.27482.CDS.382

7. UDP-N-acetylglucosamine acyltransferase, EC 2.3.1.129
   (R)-3-Hydroxytetradecanoyl-[acyl-carrier protein] + UDP-N-acetyl-alpha-D-glucosamine(2-) <=> acyl carrier protein + UDP-3-O-(3-hydroxytetradecanoyl)-N-acetylglucosamine  (cytosol)
   Genes: g.27482.CDS.1998

8. UDP-N-acetylglucosamine 1-carboxyvinyltransferase (EC 2.5.1.7)
   Phosphoenolpyruvate + UDP-N-acetyl-alpha-D-glucosamine(2-) <=> phosphate + UDP-N-acetyl-3-O-(1-carboxyvinyl)-D-glucosamine  (cytosol)
   Genes: g.27482.CDS.999

9. UDPgalactopyranose mutase, EC 5.4.99.9
   UDP-D-galactose(2-) => UDP-D-galacto-1,4-furanose  (cytosol)
   Genes: g.27482.CDS.1320

Genes: 742743.3.peg.293, g.27482.CDS.667, g.27482.CDS.1104, g.27482.CDS.174, g.27482.CDS.382, g.27482.CDS.1998, g.27482.CDS.999, 742743.3.peg.879, g.27482.CDS.1320

Subsystem: Aminosugar metabolism